Phosphatidylcholine Biosynthesis PC(24:0/14:1(9Z)) (SMP0014999, PW015870)

Organism: Homo sapiens
Category: Metabolite Pathway / Metabolic

Summary
Phosphatidylcholines (PC) are a class of phospholipids that incorporate a phosphocholine headgroup into a diacylglycerol backbone. They are the most abundant phospholipid in eukaryotic cell membranes and has both structural and signalling roles. In eukaryotes, there exist two phosphatidylcholine biosynthesis pathways: the Kennedy pathway and the methylation pathway. The Kennedy pathway begins with the direct phosphorylation of free choline into phosphocholine followed by conversion into CDP-choline and subsequently phosphatidylcholine. It is the major synthesis route in animals. The methylation pathway involves the 3 successive methylations of phosphatidylethanolamine to form phosphatidylcholine. The first reaction of the Kennedy pathway involves the cytosol-localized enzyme choline/ethanolamine kinase catalyzing the conversion of choline into phosphocholine. Second, choline-phosphate cytidylyltransferase, localized to the endoplasmic reticulum membrane, catalyzes the conversion of phosphocholine to CDP-choline. Last, choline/ethanolaminephosphotransferase catalyzes phosphatidylcholine biosynthesis from CDP-choline. It requires either magnesium or manganese ions as cofactors. A parallel Kennedy pathway forms phosphatidylethanolamine from ethanolamine - the only difference being a different enzyme, ethanolamine-phosphate cytidylyltransferase, catalyzing the second step. Phosphatidylethanolamine is also synthesized from phosphatidylserine in the mitochondrial membrane by phosphatidylserine decarboxylase. Phosphatidylethanolamine funnels into the methylation pathway in which phosphatidylethanolamine N-methyltransferase (PEMT) then catalyzes three sequential N-methylation steps to convert phosphatidylethanolamine to phosphatidylcholine. PEMT uses S-adenosyl-L-methionine as a methyl donor.

Steps
1. Ethanolamine + Adenosine triphosphate => Adenosine diphosphate + Hydrogen Ion + O-Phosphoethanolamine; enzyme: Choline kinase alpha (CHKA); EC 2.7.1.82
2. Cytidine triphosphate + O-Phosphoethanolamine => CDP-Ethanolamine + Pyrophosphate; enzyme: Ethanolamine-phosphate cytidylyltransferase (PCYT2); EC 2.7.7.14
3. CDP-Ethanolamine + DG(24:0/14:1(9Z)/0:0) => Cytidine monophosphate + PE(24:0/14:1(9Z)); enzyme: Choline/ethanolaminephosphotransferase 1 (CEPT1)
4. PE(24:0/14:1(9Z)) + S-Adenosylmethionine => PE-NMe(24:0/14:1(9Z)) + S-Adenosylhomocysteine; enzyme: Phosphatidylethanolamine N-methyltransferase (PEMT)
5. PE-NMe(24:0/14:1(9Z)) + S-Adenosylmethionine => S-Adenosylhomocysteine + PE-NMe2(24:0/14:1(9Z)); enzyme: Phosphatidylethanolamine N-methyltransferase (PEMT); EC 2.1.1.71
6. PE-NMe2(24:0/14:1(9Z)) + S-Adenosylmethionine => S-Adenosylhomocysteine + PC(24:0/14:1(9Z)); enzyme: Phosphatidylethanolamine N-methyltransferase (PEMT); EC 2.1.1.71
7. Choline + Adenosine triphosphate => Adenosine diphosphate + Phosphorylcholine; enzyme: Choline kinase alpha (CHKA)
8. Cytidine triphosphate + Phosphorylcholine => CDP-Choline + Pyrophosphate; enzyme: Choline-phosphate cytidylyltransferase A (PCYT1A); EC 2.7.7.15
9. CDP-Choline + DG(24:0/14:1(9Z)/0:0) => Cytidine monophosphate + Hydrogen Ion + PC(24:0/14:1(9Z)); enzyme: Choline/ethanolaminephosphotransferase 1 (CEPT1)
10. PS(24:0/14:1(9Z)) => PE(24:0/14:1(9Z)) + Carbon dioxide; enzyme: Phosphatidylserine decarboxylase proenzyme (PISD)

Proteins
Phosphatidylethanolamine N-methyltransferase (PEMT, Q9UBM1); Phosphatidylserine decarboxylase proenzyme (PISD, Q9UG56); Ethanolamine-phosphate cytidylyltransferase (PCYT2, Q99447); Choline/ethanolaminephosphotransferase 1 (CEPT1, Q9Y6K0); Choline kinase alpha (CHKA, P35790); Choline-phosphate cytidylyltransferase A (PCYT1A, P49585)

Metabolites
Adenosine diphosphate; Adenosine triphosphate; CDP-Choline; CDP-Ethanolamine; Carbon dioxide; Choline; Cytidine monophosphate; Cytidine triphosphate; DG(24:0/14:1(9Z)/0:0); Ethanolamine; Hydrogen Ion; O-Phosphoethanolamine; PC(24:0/14:1(9Z)); PE(24:0/14:1(9Z)); PE-NMe(24:0/14:1(9Z)); PE-NMe2(24:0/14:1(9Z)); PS(24:0/14:1(9Z)); Phosphorylcholine; Pyrophosphate; S-Adenosylhomocysteine; S-Adenosylmethionine

References
PMID 19915674, PMID 22791820, PMID 10893425, PMID 24387990, PMID 24387991, PMID 7918629, PMID 9083101, PMID 14702039